Pathway: Pantothenate and CoA biosynthesis - Pseudomonas aeruginosa M18
KEGG pathway paf00770
Organism: Pseudomonas aeruginosa M18 (Prokaryotes > Bacteria > other Gammaproteobacteria > Pseudomonas)
Derived from the reference map by orthology, which does not show that the pathway is active here.
Class: Metabolism > Metabolism of cofactors and vitamins

Pantothenate biosynthesis, valine/L-aspartate => pantothenate (module M00119, complete in this genome):
1. L-Valine <=> 3-Methyl-2-oxobutanoic acid. L-Valine + 2-Oxoglutarate <=> 3-Methyl-2-oxobutanoic acid + L-Glutamate (R01214, EC 2.6.1.42). Catalysed by branched-chain amino acid aminotransferase: ilvE (PAM18_5127).
2. 3-Methyl-2-oxobutanoic acid => 2-Dehydropantoate. 5,10-Methylenetetrahydrofolate + 3-Methyl-2-oxobutanoic acid + H2O <=> Tetrahydrofolate + 2-Dehydropantoate (R01226, EC 2.1.2.11). Catalysed by 3-methyl-2-oxobutanoate hydroxymethyltransferase: panB (PAM18_3449), panB (PAM18_4837).
3. 2-Dehydropantoate <=> (R)-Pantoate. (R)-Pantoate + NADP+ <=> 2-Dehydropantoate + NADPH + H+ (R02472, EC 1.1.1.169). Catalysed by 2-dehydropantoate 2-reductase: PAM18_3294, panE (PAM18_4488).
4. New starting compound: L-Aspartate => beta-Alanine. L-Aspartate <=> beta-Alanine + CO2 (R00489, EC 4.1.1.11). Catalysed by aspartate 1-decarboxylase: panD (PAM18_4839).
5. (R)-Pantoate + beta-Alanine => Pantothenate. ATP + (R)-Pantoate + beta-Alanine <=> AMP + Diphosphate + Pantothenate (R02473, EC 6.3.2.1). Catalysed by pantoate--beta-alanine ligase: panC (PAM18_4838).

Coenzyme A biosynthesis, pantothenate => CoA (module M00120, complete in this genome):
1. Pantothenate => D-4'-Phosphopantothenate. ATP + Pantothenate <=> ADP + D-4'-Phosphopantothenate (R03018, EC 2.7.1.33). Catalysed by type III pantothenate kinase: PAM18_0651.
2. D-4'-Phosphopantothenate => (R)-4'-Phosphopantothenoyl-L-cysteine. CTP + D-4'-Phosphopantothenate + L-Cysteine <=> CMP + Diphosphate + (R)-4'-Phosphopantothenoyl-L-cysteine (R04231, EC 6.3.2.5). Catalysed by phosphopantothenoylcysteine decarboxylase / phosphopantothenate---cysteine ligase: coaC (PAM18_5440).
3. (R)-4'-Phosphopantothenoyl-L-cysteine => Pantetheine 4'-phosphate. (R)-4'-Phosphopantothenoyl-L-cysteine <=> Pantetheine 4'-phosphate + CO2 (R03269, EC 4.1.1.36). Catalysed by phosphopantothenoylcysteine decarboxylase / phosphopantothenate---cysteine ligase: coaC.
4. Pantetheine 4'-phosphate <=> Dephospho-CoA. ATP + Pantetheine 4'-phosphate <=> Diphosphate + Dephospho-CoA (R03035, EC 2.7.7.3). Catalysed by pantetheine-phosphate adenylyltransferase: coaD (PAM18_0361).
5. Dephospho-CoA => CoA. ATP + Dephospho-CoA <=> ADP + CoA (R00130, EC 2.7.1.24). Catalysed by dephospho-CoA kinase: coaE (PAM18_4621).

Pyrimidine degradation, uracil => beta-alanine, thymine => 3-aminoisobutanoate (module M00046, complete in this genome):
1. Uracil <=> 5,6-Dihydrouracil. 5,6-Dihydrouracil + NAD+ <=> Uracil + NADH + H+ (R00977, EC 1.3.1.1). Catalysed by dihydropyrimidine dehydrogenase (NAD+) subunit PreT: PAM18_0440; dihydropyrimidine dehydrogenase (NAD+) subunit PreA: PAM18_0439.
2. 5,6-Dihydrouracil => 3-Ureidopropionate. 5,6-Dihydrouracil + H2O <=> 3-Ureidopropionate (R02269, EC 3.5.2.2). Catalysed by dihydropyrimidinase: dht (PAM18_0441).
3. 3-Ureidopropionate => beta-Alanine. 3-Ureidopropionate + H2O <=> beta-Alanine + CO2 + Ammonia (R00905, EC 3.5.1.6). Catalysed by beta-ureidopropionase / N-carbamoyl-L-amino-acid hydrolase: PAM18_0443.
4. New starting compound: Thymine => (R)-5,6-Dihydrothymine. (R)-5,6-Dihydrothymine + NAD+ <=> Thymine + NADH + H+ (R11026, EC 1.3.1.1). Catalysed by dihydropyrimidine dehydrogenase (NAD+) subunit PreT: PAM18_0440; dihydropyrimidine dehydrogenase (NAD+) subunit PreA: PAM18_0439.
5. (R)-5,6-Dihydrothymine => (R)-3-Ureidoisobutyrate. (R)-5,6-Dihydrothymine + H2O <=> (R)-3-Ureidoisobutyrate (R03055, EC 3.5.2.2). Catalysed by dihydropyrimidinase: dht.
6. (R)-3-Ureidoisobutyrate => (R)-3-Amino-2-methylpropanoate. (R)-3-Ureidoisobutyrate + H2O <=> (R)-3-Amino-2-methylpropanoate + CO2 + Ammonia (R04666, EC 3.5.1.6). Catalysed by beta-ureidopropionase / N-carbamoyl-L-amino-acid hydrolase: PAM18_0443.

Further reactions:
- 3-Aminopropanal => beta-Alanine. 3-Aminopropanal + NAD+ + H2O <=> beta-Alanine + NADH + H+ (R00904, EC 1.2.1.3). Catalysed by aldehyde dehydrogenase (NAD+): PAM18_5010.
- Pantetheine 4'-phosphate <=> Dephospho-CoA. Dephospho-CoA + H2O <=> Pantetheine 4'-phosphate + AMP (R03036, EC 3.6.1.9). Catalysed by nucleoside triphosphate diphosphatase: mazG (PAM18_4104).
- CoA + Apo-[acyl-carrier protein] => Acyl-carrier protein + Adenosine 3',5'-bisphosphate. CoA + Apo-[acyl-carrier protein] <=> Adenosine 3',5'-bisphosphate + Acyl-carrier protein (R01625, EC 2.7.8.7). Catalysed by enterobactin synthetase component D / holo-[acyl-carrier protein] synthase: pcpS (PAM18_3868).
- Acyl-carrier protein => Pantetheine 4'-phosphate + Apo-[acyl-carrier protein]. Acyl-carrier protein + H2O <=> Pantetheine 4'-phosphate + Apo-[acyl-carrier protein] (R01623, EC 3.1.4.14). Catalysed by acyl carrier protein phosphodiesterase: PAM18_4443.
- Pyruvate => (S)-2-Acetolactate. (S)-2-Acetolactate + CO2 <=> 2 Pyruvate (R00226, EC 2.2.1.6). Catalysed by acetolactate synthase I/II/III large subunit: PAM18_0757, PAM18_3009, PAM18_3714, ilvI (PAM18_4803); acetolactate synthase I/III small subunit: ilvH (PAM18_4802).
- (S)-2-Acetolactate => (R)-2,3-Dihydroxy-3-methylbutanoate. (R)-2,3-Dihydroxy-3-methylbutanoate + NADP+ <=> (S)-2-Acetolactate + NADPH + H+ (R04439, EC 1.1.1.86). Catalysed by ketol-acid reductoisomerase: ilvC (PAM18_4801).
- (R)-2,3-Dihydroxy-3-methylbutanoate => 3-Methyl-2-oxobutanoic acid. (R)-2,3-Dihydroxy-3-methylbutanoate <=> 3-Methyl-2-oxobutanoic acid + H2O (R04441, EC 4.2.1.9). Catalysed by dihydroxy-acid dehydratase: ilvD (PAM18_0351).
- Pantetheine => Pantetheine 4'-phosphate. ATP + Pantetheine <=> ADP + Pantetheine 4'-phosphate (R02971, EC 2.7.1.33). Catalysed by type III pantothenate kinase: PAM18_0651.
- N-((R)-Pantothenoyl)-L-cysteine => (R)-4'-Phosphopantothenoyl-L-cysteine. ATP + N-((R)-Pantothenoyl)-L-cysteine <=> ADP + (R)-4'-Phosphopantothenoyl-L-cysteine (R04391, EC 2.7.1.33). Catalysed by type III pantothenate kinase: PAM18_0651.

Other genes on the map:
- /: holo-[acyl-carrier protein] synthase [EC:6.3.2.14 2.7.8.7]

Modules complete in this genome:
- Valine/isoleucine biosynthesis, pyruvate => valine / 2-oxobutanoate => isoleucine (M00019)
- Pyrimidine degradation, uracil => beta-alanine, thymine => 3-aminoisobutanoate (M00046)
- Pantothenate biosynthesis, valine/L-aspartate => pantothenate (M00119)
- Coenzyme A biosynthesis, pantothenate => CoA (M00120)
